Lactobacillus frumenti DSM 13145 (Tjmoutinho/Lactobacillus): Porphyrin and chlorophyll metabolism
Organism: Limosilactobacillus frumenti DSM 13145
26 reactions and 1 gene.
The model file names no subsystems; reactions are grouped by the subsystem or pathway that their identifiers have in BiGG, VMH, KEGG or MetaCyc, so a group may be only a fragment of its pathway.

1. L-Glutamate:tRNA(Glu) ligase (AMP-forming) (rxn06937_c), EC 6.1.1.17, 6.1.1.24
   ATP + L-Glutamate + tRNA-Glu => PPi + AMP + H+ + L-Glutamyl-tRNA-Glu  (cytosol)
   Genes: 1423746_._3_._peg_._1147

2. precorrin-6A reductase (rxn04050_c), EC 1.3.1.54
   NADP + Cobalt-precorrin 6B => NADPH + H+ + Cobalt-precorrin 6  (cytosol)

3. Nicotinate-nucleotide:dimethylbenzimidazole phospho-D-ribosyltransferase (rxn02897_c), EC 2.4.2.21
   Nicotinate ribonucleotide + Dimethylbenzimidazole => H+ + Niacin + alpha-Ribazole 5'-phosphate  (cytosol)

4. alpha-ribazole 5-phosphate phosphatase (rxn03150_c), EC 3.1.3.73
   H2O + alpha-Ribazole 5'-phosphate => Phosphate + alpha-Ribazole  (cytosol)

5. Adenosylcobalamin 5'-phosphate synthase (rxn03538_c), EC 2.7.8.26
   alpha-Ribazole + Adenosylcobinamide-GDP => H+ + GMP + Calomide  (cytosol)

6. Fe(II):oxygen oxidoreductase (rxn00056_c), EC 1.16.3.1
   2 H2O + 4 fe3 => O2 + 4 H+ + 4 Fe2+  (cytosol)

7. S-Adenosyl-L-methionine:uroporphyrin-III C-methyltransferase (rxn02056_c), EC 4.99.1.4
   Sirohydrochlorin + Fe2+ => 2 H+ + Siroheme  (cytosol)

8. protoheme ferro-lyase (protoporphyrin-forming) (rxn00224_c), EC 4.99.1.1
   Heme + 2 H+ => Protoporphyrin + Fe2+  (cytosol)

9. Protoporphyrinogen-IX:oxygen oxidoreductase (rxn02304_c), EC 1.3.3.4
   6 H2O + 2 Protoporphyrin => 3 O2 + 2 ProtoporphyrinogenIX  (cytosol)

10. Coproporphyrinogen:oxygen oxidoreductase(decarboxylating) (rxn02303_c), EC 1.3.3.3
   2 H2O + 2 CO2 + ProtoporphyrinogenIX => O2 + 2 H+ + CoproporphyrinogenIII  (cytosol)

11. Uroporphyrinogen-III carboxy-lyase (rxn02288_c), EC 4.1.1.37
   4 CO2 + CoproporphyrinogenIII => 4 H+ + UroporphyrinogenIII  (cytosol)

12. S-Adenosyl-L-methionine:uroporphyrin-III C-methyltransferase (rxn02287_c), EC 2.1.1.107
   2 S-Adenosyl-L-methionine + UroporphyrinogenIII => 2 S-Adenosyl-homocysteine + H+ + Precorrin 2  (cytosol)

13. cobalt-precorrin-4 methyltransferase (rxn04048_c), EC 2.1.1.133
   S-Adenosyl-homocysteine + H+ + Cobalt-precorrin 5 => S-Adenosyl-L-methionine + Cobalt-precorrin 4  (cytosol)

14. precorrin-3B C17-methyltransferase (rxn04047_c), EC 2.1.1.131
   S-Adenosyl-homocysteine + Cobalt-precorrin 4 => S-Adenosyl-L-methionine + Cobalt-precorrin 3  (cytosol)

15. S-Adenosyl-L-methionine:uroporphyrin-III C-methyltransferase (rxn02774_c), EC 1.3.1.76
   NAD + Precorrin 2 => NADH + 2 H+ + Sirohydrochlorin  (cytosol)

16. sirohydrochlorin cobalt-lyase (rxn04045_c), EC 4.99.1.3
   2 H+ + Cobalt-precorrin 2 => Co2+ + Sirohydrochlorin  (cytosol)

17. cobyrinate:L-glutamine amido-ligase (ADP-forming) (rxn06979_c), EC 6.3.5.11
   2 ADP + 2 Phosphate + 2 L-Glutamate + 2 H+ + Cob(II)yrinate diamide => 2 H2O + 2 ATP + 2 L-Glutamine + Cobyrinate  (cytosol)

18. precorrin-8X methylmutase (rxn04052_c), EC 5.4.1.2, 5.4.99.60
   Cobyrinate => 2 H+ + Cobalt-precorrin 8  (cytosol)

19. ATP:cobinamide Cobeta-adenosyltransferase (rxn05029_c), EC 2.5.1.17
   ATP + H+ + Cobinamide => Triphosphate + Adenosyl cobinamide  (cytosol)

20. ATP:cob(I)yrinic acid-a,c-diamide Cobeta-adenosyltransferase (rxn03535_c), EC 2.5.1.17
   Triphosphate + Adenosyl cobyrinate diamide => ATP + H+ + Cob(I)yrinate diamide  (cytosol)

21. rxn04413 (rxn04413_c), EC 2.7.1.156
   GTP + Adenosyl cobinamide => GDP + H+ + Adenosyl cobinamide phosphate  (cytosol)

22. adenosylcobyric acid:(R)-1-aminopropan-2-yl phosphate ligase (rxn04384_c), EC 6.3.1.10
   ADP + Phosphate + H+ + Adenosyl cobinamide phosphate => ATP + (R)-1-Aminopropan-2-yl phosphate + Adenosylcobyric acid  (cytosol)

23. L-threonine-O-3-phosphate carboxy-lyase (rxn04385_c), EC 4.1.1.81
   CO2 + (R)-1-Aminopropan-2-yl phosphate => H+ + L-Threonine phosphate  (cytosol)

24. ATP:L-threonine O-phosphotransferase (rxn10609_c), EC 2.7.1.-, 2.7.1.177
   ADP + H+ + L-Threonine phosphate => ATP + L-Threonine  (cytosol)

25. adenosylcobyric acid synthase (glutamine-hydrolysing) (rxn03540_c), EC 6.3.5.10
   4 ADP + 4 Phosphate + 4 L-Glutamate + 4 H+ + Adenosylcobyric acid => 4 H2O + 4 ATP + 4 L-Glutamine + Adenosyl cobyrinate diamide  (cytosol)

26. Adenosyl cobinamide phosphate guanyltransferase (rxn03537_c), EC 2.7.7.62
   GTP + Adenosyl cobinamide phosphate => PPi + H+ + Adenosylcobinamide-GDP  (cytosol)